Beta oxidation of unsaturated fatty acids (n-7) (mitochondrial) in Homo sapiens
Subsystem of HS_578T (SysBioChalmers/EnzymeConstrained_humanModels), a genome-scale metabolic model of Homo sapiens. It holds 17 reactions and 13 genes.

1. Medium-Chain Acyl Coenzyme A Dehydrogenase (HMR_3240), EC 1.3.8.7, 1.3.8.8, 1.3.8.9, 1.3.99.-
   (13Z)-eicosenoyl-CoA + FAD → FADH2 + trans,cis-2,13-eicosadienoyl-CoA  (mitochondria)
   Genes: ACADVL or ACADM or ACAD9

2. Enoyl Coenzyme A Hydratase (HMR_3241), EC 4.2.1.17
   H2O + trans,cis-2,13-eicosadienoyl-CoA → 3(S)-hydroxy-13-cis-eicosenoyl-CoA  (mitochondria)
   Genes: HADHA and EHHADH and ECHS1

3. 3-Hydroxyacyl Coenzyme A Dehydrogenase (HMR_3242), EC 1.1.1.35, 1.1.1.211
   3(S)-hydroxy-13-cis-eicosenoyl-CoA + NAD+ → 3-oxo-13-cis-eicosenoyl-CoA + H+ + NADH  (mitochondria)
   Genes: HSD17B10 and HADHA and HADH

4. Acetyl Coenzyme A C-Acyltransferase (HMR_3243), EC 2.3.1.16, 1.1.1.211
   3-oxo-13-cis-eicosenoyl-CoA + CoA → acetyl-CoA + cis-vaccenoyl-CoA  (mitochondria)
   Genes: HADHA and HADHB and ACAA2

5. Medium-Chain Acyl Coenzyme A Dehydrogenase (HMR_3244), EC 1.3.8.7, 1.3.8.8, 1.3.8.9, 1.3.99.-
   cis-vaccenoyl-CoA + FAD → FADH2 + trans,cis-octadeca-2,11-dienoyl-CoA  (mitochondria)
   Genes: ACADVL or ACADM or ACAD9

6. Enoyl Coenzyme A Hydratase (HMR_3245), EC 4.2.1.17
   H2O + trans,cis-octadeca-2,11-dienoyl-CoA → (S)-3-hydroxy-11-cis-octadecenoyl-CoA  (mitochondria)
   Genes: HADHA and EHHADH and ECHS1

7. 3-Hydroxyacyl Coenzyme A Dehydrogenase (HMR_3246), EC 1.1.1.35, 1.1.1.211
   (S)-3-hydroxy-11-cis-octadecenoyl-CoA + NAD+ → 3-oxo-11-cis-octadecenoyl-CoA + H+ + NADH  (mitochondria)
   Genes: HSD17B10 and HADHA and HADH

8. Acetyl Coenzyme A C-Acyltransferase (HMR_3247), EC 2.3.1.16, 1.1.1.211
   3-oxo-11-cis-octadecenoyl-CoA + CoA → acetyl-CoA + palmitoleoyl-CoA  (mitochondria)
   Genes: HADHA and HADHB and ACAA2

9. HMR_3250, EC 1.3.8.7, 1.3.8.8, 1.3.8.9, 1.3.99.-
   FAD + palmitoleoyl-CoA → FADH2 + trans,cis-hexadeca-2,9-dienoyl-CoA  (mitochondria)
   Genes: ACADVL or ACADM or ACAD9
   Evidence: PMID 1047780, 8973539, 11135616

10. HMR_3252, EC 4.2.1.17
   H2O + trans,cis-hexadeca-2,9-dienoyl-CoA → (S)-3-hydroxypalmitoleoyl-CoA  (mitochondria)
   Genes: HADHA and EHHADH and ECHS1
   Evidence: PMID 9920399, 10407780, 9568246, 7923814

11. HMR_3254, EC 1.1.1.35, 1.1.1.211
   (S)-3-hydroxypalmitoleoyl-CoA + NAD+ → 3-oxopalmitoleoyl-CoA + H+ + NADH  (mitochondria)
   Genes: HSD17B10 and HADHA and HADH
   Evidence: PMID 7923814, 8319713, 11427448, 9920399

12. HMR_3256, EC 2.3.1.16, 1.1.1.211
   3-oxopalmitoleoyl-CoA + CoA → (7Z)-tetradecenoyl-CoA + acetyl-CoA  (mitochondria)
   Genes: HADHA and HADHB and ACAA2
   Evidence: PMID 7923814, 9920399, 9568246

13. HMR_3258, EC 1.3.8.7, 1.3.8.8, 1.3.8.9, 1.3.99.-
   (7Z)-tetradecenoyl-CoA + FAD → FADH2 + trans,cis-myristo-2,7-dienoyl-CoA  (mitochondria)
   Genes: ACADVL or ACADM or ACAD9
   Evidence: PMID 1047780, 8973539, 11135616

14. HMR_3260, EC 4.2.1.17
   H2O + trans,cis-myristo-2,7-dienoyl-CoA → cis-(3S)-hydroxytetradec-7-enoyl-CoA  (mitochondria)
   Genes: HADHA and EHHADH and ECHS1
   Evidence: PMID 9568246, 7923814, 9920399, 10407780

15. HMR_3262, EC 1.1.1.35, 1.1.1.211
   cis-(3S)-hydroxytetradec-7-enoyl-CoA + NAD+ → 3-oxomyrist-7-enoyl-CoA + H+ + NADH  (mitochondria)
   Genes: HSD17B10 and HADHA and HADH
   Evidence: PMID 8319713, 11427448, 9920399, 7923814

16. HMR_3264, EC 2.3.1.16, 1.1.1.211
   3-oxomyrist-7-enoyl-CoA + CoA → (5Z)-dodecenoyl-CoA + acetyl-CoA  (mitochondria)
   Genes: HADHA and HADHB and ACAA2
   Evidence: PMID 9920399, 9568246, 7923814

17. HMR_3272, EC 5.3.3.8, 5.3.3.-
   (2E)-dodecenoyl-CoA ⇌ (5Z)-dodecenoyl-CoA  (mitochondria)
   Genes: ECH1 or ECI1 or ECI2
   Evidence: PMID 8486162

Genes: ACADVL, ACADM, ACAD9, HADHA, EHHADH, ECHS1, HSD17B10, HADH, HADHB, ACAA2, ECH1, ECI1, ECI2